Cardiolipin Biosynthesis CL(a-13:0/a-21:0/i-19:0/18:2(9Z,11Z))[rac] (PW579128)

Organism: Bos taurus
Category: Metabolic
Propagated by homology from PW375458

Summary
Cardiolipin (CL) is an important component of the inner mitochondrial membrane where it constitutes about 20% of the total lipid composition. It is essential for the optimal function of numerous enzymes that are involved in mitochondrial energy metabolism (Wikipedia). Cardiolipin biosynthesis occurs mainly in the mitochondria, but there also exists an alternative synthesis route for CDP-diacylglycerol that takes place in the endoplasmic reticulum. This second route may supplement this pathway. All membrane-localized enzymes are coloured dark green in the image. First, dihydroxyacetone phosphate (or glycerone phosphate) from glycolysis is used by the cytosolic enzyme glycerol-3-phosphate dehydrogenase [NAD(+)] to synthesize sn-glycerol 3-phosphate. Second, the mitochondrial outer membrane enzyme glycerol-3-phosphate acyltransferase esterifies an acyl-group to the sn-1 position of sn-glycerol 3-phosphate to form 1-acyl-sn-glycerol 3-phosphate (lysophosphatidic acid or LPA). Third, the enzyme 1-acyl-sn-glycerol-3-phosphate acyltransferase converts LPA into phosphatidic acid (PA or 1,2-diacyl-sn-glycerol 3-phosphate) by esterifying an acyl-group to the sn-2 position of the glycerol backbone. PA is then transferred to the inner mitochondrial membrane to continue cardiolipin synthesis. Fourth, magnesium-dependent phosphatidate cytidylyltransferase catalyzes the conversion of PA into CDP-diacylglycerol. Fifth, CDP-diacylglycerol--glycerol-3-phosphate 3-phosphatidyltransferase synthesizes phosphatidylglycerophosphate (PGP). Sixth, phosphatidylglycerophosphatase and protein-tyrosine phosphatase dephosphorylates PGP to form phosphatidylglycerol (PG). Last, cardiolipin synthase catalyzes the synthesis of cardiolipin by transferring a phosphatidyl group from a second CDP-diacylglycerol to PG. It requires a divalent metal cation cofactor.

Proteins
Glycerol-3-phosphate dehydrogenase [NAD(+)], cytoplasmic (GPD1, Q5EA88); Glycerol-3-phosphate dehydrogenase [NAD(+)], cytoplasmic (GPD1, Q2HJE6); Phosphatidate cytidylyltransferase 2 (CDS2, A0JNC1); CDP-diacylglycerol--glycerol-3-phosphate 3-phosphatidyltransferase, mitochondrial (PGS1, Q2KJ28); Glycerol-3-phosphate acyltransferase; 1-Acyl-sn-glycerol-3-phosphate acyltransferase epsilon; Phosphatidylglycerophosphatase and protein-tyrosine phosphatase 1; Cardiolipin synthase

Genes in the diagram
GPAM, AGPAT4, PTPMT1, CRLS1

Metabolites
Anteisoheneicosanoyl-CoA; Anteisotridecanoyl-CoA; CDP-DG(a-13:0/a-21:0); CDP-DG(i-19:0/18:2(9Z,11Z)); Coenzyme A; Cytidine monophosphate; Cytidine triphosphate; Dihydroxyacetone phosphate; Glycerol 3-phosphate; Hydrogen Ion; LysoPA(a-13:0/0:0); NAD; NADH; PA(a-13:0/a-21:0); PG(16:0/16:0); PGP(a-13:0/a-21:0); Phosphate; Pyrophosphate; Water

Reactions among these elements
1. Dihydroxyacetone phosphate + NADH => Glycerol 3-phosphate + NAD; enzyme: Glycerol-3-phosphate dehydrogenase [NAD(+)], cytoplasmic (GPD1)
2. Anteisotridecanoyl-CoA + Glycerol 3-phosphate => Coenzyme A + LysoPA(a-13:0/0:0); enzyme: Glycerol-3-phosphate acyltransferase
3. LysoPA(a-13:0/0:0) + Anteisoheneicosanoyl-CoA => PA(a-13:0/a-21:0) + Coenzyme A; enzyme: 1-Acyl-sn-glycerol-3-phosphate acyltransferase epsilon
4. Cytidine triphosphate + PA(a-13:0/a-21:0) => Pyrophosphate + CDP-DG(a-13:0/a-21:0); enzyme: Phosphatidate cytidylyltransferase 2
5. CDP-DG(a-13:0/a-21:0) + Glycerol 3-phosphate => PGP(a-13:0/a-21:0) + Cytidine monophosphate; enzyme: CDP-diacylglycerol--glycerol-3-phosphate 3-phosphatidyltransferase, mitochondrial